Starch and sucrose metabolism in Echinicola vietnamensis DSM 17526
Subsystem of KBase model GCF_000325705.1, a genome-scale metabolic model of Echinicola vietnamensis DSM 17526. It holds 6 reactions and 13 genes.
The model file names no subsystems; reactions are grouped by the subsystem or pathway that their identifiers have in BiGG, VMH, KEGG or MetaCyc, so a group may be only a fragment of its pathway.

reaction | equation | compartment | EC | gene rule | PMID
maltose glucohydrolase | H2O + Maltose -> 2 D-Glucose | cytosol | 3.2.1.20 | (ECHVI_RS13865 and ECHVI_RS07715) or (ECHVI_RS19630 and ECHVI_RS02510) | -
cellobiose glucohydrolase | H2O + CELB -> 2 beta-D-Glucose | cytosol | 3.2.1.21 | (ECHVI_RS11760 and ECHVI_RS13050 and ECHVI_RS01955) or ECHVI_RS12155 | -
Trehalose-6-phosphate phosphohydrolase | H2O + Trehalose 6-phosphate -> Phosphate + TRHL | cytosol | 3.1.3.12 | ECHVI_RS09890 | -
beta-D-Glucose 1-phosphate 1,6-phosphomutase | beta-D-Glucose 1-phosphate <-> beta-D-Glucose 6-phosphate | cytosol | 5.4.2.6 | ECHVI_RS04985 and ECHVI_RS10875 | -
Sucrose 6-phosphate fructohydrolase | H2O + 6-Phosphosucrose <-> D-glucose-6-phosphate + D-Fructose | cytosol | 3.2.1.26 | ECHVI_RS13685 and ECHVI_RS13690 | -
cellobiose glucohydrolase | H2O + CELB -> 2 D-Glucose | cytosol | 3.2.1.21, 3.2.1.74 | ECHVI_RS11760 and ECHVI_RS13050 and ECHVI_RS01955 | -